Model Exported from COBRA Toolbox (hongzhonglu/yeast_GEM_multi_omics_analysis): Phenylalanine metabolism
Organism: Saccharomyces cerevisiae S288C
5 reactions and 9 genes.

1. aldehyde dehydrogenase (2-phenylethanol, NAD) (r_0169)
   H+ + NADH + phenylacetaldehyde -> 2-phenylethanol + NAD  (cytoplasm)
   Genes: ADH5 or SFA1 or ADH1

2. aldehyde dehydrogenase (2-phenylethanol, NAD) (r_0170)
   H+ + NADH + phenylacetaldehyde -> 2-phenylethanol + NAD  (cytoplasm)
   Genes: ADH4 or ADH3

3. aldehyde dehydrogenase (2-phenylethanol, NADP) (r_0171)
   H+ + NADPH + phenylacetaldehyde -> 2-phenylethanol + NADP(+)  (cytoplasm)
   Genes: ADH7 or ADH6

4. aldehyde dehydrogenase (phenylacetaldehyde, NAD) (r_0185)
   H2O + NAD + phenylacetaldehyde -> 2 H+ + NADH + phenylacetic acid  (cytoplasm)
   Genes: ALD3 or ALD2

5. R06790 (r_4568)
   H+ + phenylacetic acid -> 4-hydroxyphenyl acetate  (cytoplasm)
   Note: metabolites observed in metabolomics data (PR #156) | MetaNetX ID curated (PR #220)